Fatty acid biosynthesis in Escherichia coli EC1735
Subsystem of AGORA2 Escherichia coli EC1735, a genome-scale metabolic model of Escherichia coli EC1735, version 2.01. It holds 3 reactions and 2 genes.

1. 3-Hydroxy-OPC4-CoA :NAD+ Oxidoreductase
   3-Hydroxy-OPC4-CoA + NAD+ ⇌ 3-Oxo-OPC4-CoA + H+ + NADH  (cytosol)
   Genes: BE10_RS10500 or BE10_RS02955

2. 3-Hydroxy-OPC6-CoA:NAD+ Oxidoreductase
   3-Hydroxy-OPC6-CoA + NAD+ ⇌ 3-Oxo-OPC6-CoA + H+ + NADH  (cytosol)
   Genes: BE10_RS10500 or BE10_RS02955

3. 3-Hydroxy-OPC8-CoA:NAD+ Oxidoreductase
   3-Hydroxy-OPC8-CoA + NAD+ ⇌ 3-Oxo-OPC8-CoA + H+ + NADH  (cytosol)
   Genes: BE10_RS10500 or BE10_RS02955

Genes: BE10_RS10500, BE10_RS02955